Organism: Escherichia coli K-12 MG1655
Source: ECMDB

Reactions of these enzymes among the pathway's metabolites:
1. Dihydroxyacetone phosphate + Hydrogen Ion + NADPH => NADP + Glycerol 3-phosphate; enzyme: Glycerol-3-phosphate dehydrogenase [NAD(P)+] (gpsA)
2. DG(19:1(9Z)/18:1(9Z)/0:0) + Hydrogen Ion + Cytidine triphosphate => Pyrophosphate + CDP-DG(19:1(9Z)/18:1(9Z)); enzyme: Phosphatidate cytidylyltransferase (cdsA)
3. CDP-DG(19:1(9Z)/18:1(9Z)) + Glycerol 3-phosphate => Hydrogen Ion + Cytidine monophosphate + PGP(18:1(9Z)/18:1(9Z)); enzyme: CDP-diacylglycerol--glycerol-3-phosphate 3-phosphatidyltransferase (pgsA)
4. Water + PGP(16:1(9Z)/16:1(9Z)) => Phosphate + PG(16:1(9Z)/16:1(9Z)); enzyme: Phosphatidylglycerophosphatase A (pgpA), Phosphatidylglycerophosphatase B (pgpB)
5. PS(16:0/14:1(9Z)) + Hydrogen Ion => PE(15:0/15:0) + Carbon dioxide; enzyme: Phosphatidylserine decarboxylase proenzyme (psd)

Proteins:
1-acyl-sn-glycerol-3-phosphate acyltransferase (plsC, b3018, P26647); Acyl carrier protein (acpP, b1094, P0A6A8); CDP-diacylglycerol--glycerol-3-phosphate 3-phosphatidyltransferase (pgsA, b1912, P0ABF8); CDP-diacylglycerol--serine O-phosphatidyltransferase (pssA, b2585, P23830); Cardiolipin synthase C (clsC, b1046, P75919); Glycerol-3-phosphate acyltransferase (plsB, b4041, P0A7A7); Glycerol-3-phosphate dehydrogenase [NAD(P)+] (gpsA, b3608, P0A6S7); Phosphatidate cytidylyltransferase (cdsA, b0175, P0ABG1); Phosphatidylglycerophosphatase A (pgpA, b0418, P18200); Phosphatidylglycerophosphatase B (pgpB, b1278, P0A924); Phosphatidylserine decarboxylase proenzyme (psd, b4160, P0A8K1)

Metabolites:
CDP-DG(19:1(9Z)/18:1(9Z)); CL(15:0cyclo/15:0cyclo/19:0cycv8c/15:0cyclo); Carbon dioxide; Coenzyme A; Cytidine monophosphate; Cytidine triphosphate; DG(19:1(9Z)/18:1(9Z)/0:0); Dihydroxyacetone phosphate; Ethanolamine; Glycerol 3-phosphate; Hydrogen ion; L-Serine; LPA(18:1(9Z)/0:0); NADP; NADPH; Octadecenoyl-CoA (N-C18:1CoA); PE(15:0/15:0); PG(15:0cyclo/19:iso); PG(16:1(9Z)/16:1(9Z)); PGP(15:0cyclo/19:iso); PGP(16:1(9Z)/16:1(9Z)); PGP(18:1(9Z)/18:1(9Z)); PS(16:0/14:1(9Z)); PS(19:iso/18:1(9Z)); Phosphate; Pyrophosphate; Stearoyl-CoA; Water

Pathway: phospholipid biosynthesis CL(15:0cyclo/15:0cyclo/19:0cycv8c/15:0cyclo) (PW001088)